A KEGG organism pathway
Organism: Rhodococcus sp. SGAir0479 (Prokaryotes > Bacteria > Actinomycetota > Rhodococcus)
Derived from the reference map by orthology, which does not show that the pathway is active here.
Only part of this genome's gene assignments is listed here.

Genes
* E7742_14250: 50S ribosomal protein L1 [K02863]
* rplK (E7742_14255): large subunit ribosomal protein L11 [K02867]
* rplN (E7742_13760): large subunit ribosomal protein L14 [K02874]
* rplP (E7742_13775): large subunit ribosomal protein L16 [K02878]
* rplT (E7742_08545): large subunit ribosomal protein L20 [K02887]
* rplU (E7742_10775): large subunit ribosomal protein L21 [K02888]
* rpmB (E7742_11700): large subunit ribosomal protein L28 [K02902]
* rpmD (E7742_13720): large subunit ribosomal protein L30 [K02907]
* rpmE (E7742_04570): large subunit ribosomal protein L31 [K02909]
* rpmG (E7742_14285): large subunit ribosomal protein L33 [K02913]
* E7742_18800: 50S ribosomal protein L34 [K02914]
* rpmJ (E7742_13685): large subunit ribosomal protein L36 [K02919]
* rplE (E7742_13750): large subunit ribosomal protein L5 [K02931]
* rpsM (E7742_13680): small subunit ribosomal protein S13 [K02952]
* E7742_04815: 30S ribosomal protein S16 [K02959]
* rpsQ (E7742_13765): small subunit ribosomal protein S17 [K02961]
* rpsR (E7742_01805): small subunit ribosomal protein S18 [K02963]
* rpsR (E7742_18235): small subunit ribosomal protein S18 [K02963]
* rpsS (E7742_13790): small subunit ribosomal protein S19 [K02965]
* rpsB (E7742_04935): small subunit ribosomal protein S2 [K02967]
* rpsC (E7742_13780): small subunit ribosomal protein S3 [K02982]
* rpsD (E7742_13670): small subunit ribosomal protein S4 [K02986]
* rpsG (E7742_14085): small subunit ribosomal protein S7 [K02992]
* rpsH (E7742_13740): small subunit ribosomal protein S8 [K02994]
* rpsI (E7742_13580): small subunit ribosomal protein S9 [K02996]

This pathway is Ribosome - Rhodococcus sp. SGAir0479.
KEGG pathway rhsq03010
Class: Genetic Information Processing > Translation
